ASYNPD (opencobra/COBRA.papers): Pyruvate metabolism
Organism: Homo sapiens
19 reactions and 23 genes.

- Oxygen + H+ + NADPH + Acetone -> H2O + NADP+ + Hydroxyacetone in the cytosol. Acetone Monooxygenase, encoded by CYP2E1. PMID 1537826, 16037240, 8853285. stoichiometry described in Thornalley PJ. Gen Pharmacol. 1996 Jun;27(4):565-73. PMID: 8853285 NCD
- Oxygen + H+ + NADPH + Hydroxyacetone -> 2 H2O + NADP+ + Methylglyoxal in the cytosol. Acetol Monooxygenase, encoded by CYP2E1. PMID 1537826, 16037240, 8853285. stoichiometry described in Thornalley PJ. Gen Pharmacol. 1996 Jun;27(4):565-73. PMID: 8853285 NCD
- H+ + NADPH + Methylglyoxal -> NADP+ + Hydroxyacetone in the cytosol. Aldose Reductase (Methylglyoxal) (EC 1.1.1.21), encoded by AKR1A1 or AKR7A2 or AKR1A1 or AKR1B1. PMID 12071861, 1537826, 9823300.
- H+ + NADPH + Hydroxyacetone -> NADP+ + (S)-Propane-1,2-Diol in the cytosol. Aldose Reductase (Acetol) (EC 1.1.1.21), encoded by AKR1A1 or AKR7A2 or AKR1A1 or AKR1B1. PMID 12071861, 1537826, 9823300.
- NAD+ + (S)-Propane-1,2-Diol -> H+ + NADH + (S)-Lactaldehyde in the cytosol. Alcohol Dehydrogenase (L-1, 2-Propanediol) (EC 1.1.1.1), encoded by ADH6 or ADH1B or ADH1B and ADH1A or ADH5 or ADH1C or PTGR3 or ADHFE1 or ADH4 or ADH1A or (ADH1C and ADH1A) or PTGR3 or (ADH1B and ADH1C) or ADH7. PMID 15987839, 2296157.
- NAD+ + (S)-Lactaldehyde -> H+ + NADH + Methylglyoxal in the cytosol. Alcohol Dehydrogenase (L-Lactaldehyde) (EC 1.1.1.21, 1.1.1.6, 1.1.1.78), encoded by ADH1C or ADHFE1 or (ADH1C and ADH1A) or ADH4 or ADH6 or PTGR3 or (ADH1B and ADH1A) or ADH5 or ADH1A or ADH1B or PTGR3 or ADH7 or (ADH1B and ADH1C). PMID 15987839, 2296157.
- Methylglyoxal + Reduced Glutathione -> (R)-S-Lactoylglutathionate in the cytosol. Lactoylglutathione Lyase (EC 4.4.1.5), encoded by GLO1. PMID 7684374, 8449929.
- H2O + (R)-S-Lactoylglutathionate -> H+ + Reduced Glutathione + (R)-Lactate in the cytosol. Hydroxyacylglutathione Hydrolase (EC 3.1.2.6), encoded by HAGH or HAGHL or HAGHL. PMID 15117945, 8550579.
- NAD+ + (R)-Lactate <-> H+ + Pyruvate + NADH in the cytosol. D-Lactate Dehydrogenase (EC 1.1.1.28), encoded by LDHD or LDHD. PMID 11955284, 12127981. See also LDL_L. D-lactate metabolism measured in rat mitochondria; probably depend on D-LDH activity in matrix plus transport activity across mitochondrial membrane; putative human D-LDH cloned ; D-lactate formed in nanomolar concentrations via the methylglyoxal pathway; D- -hydroxy acid dehydrogenase (EC 1.1.99.6)
- 2 Ferricytochrome C [mitochondrion] + (R)-Lactate [cytosol] -> 2 H+ [cytosol] + Pyruvate [cytosol] + 2 Ferrocytochrome C [mitochondrion]. (R)-Lactate:Ferricytochrome-C 2-Oxidoreductase (EC 1.1.2.4), encoded by LDHD or CYB5D1. KEGG R00197.
- H+ + NADPH + Methylglyoxal -> NADP+ + (R)-Lactaldehyde in the cytosol. Glyoxylate Reductase (NADP+) (EC 1.1.1.79, 1.1.1.81), encoded by GRHPR.
- NAD+ + (R)-Lactaldehyde -> H+ + NADH + Methylglyoxal in the cytosol. Alcohol Dehydrogenase (D-Lactaldehyde) (EC 1.1.1.78), encoded by ADH1C or ADHFE1 or (ADH1C and ADH1A) or ADH4 or ADH6 or PTGR3 or (ADH1B and ADH1A) or ADH5 or ADH1A or ADH1B or PTGR3 or ADH7 or (ADH1B and ADH1C). PMID 15987839, 2296157.
- NAD+ + (S)-Lactate <-> H+ + NADH + Pyruvate in the mitochondrion. L-Lactate Dehydrogenase (EC 1.1.1.27), encoded by LDHA or LDHB or LDHD. PMID 15987839, 9927705. This follows the convention of L-LACtm Also see LDL_D.
- 2 Ferricytochrome C [mitochondrion] + (S)-Lactate [cytosol] -> 2 H+ [cytosol] + Pyruvate [cytosol] + 2 Ferrocytochrome C [mitochondrion]. L-Lactate Dehydrogenase, Cytosolic/Mitochondrial (EC 3.7.1.3), encoded by CYB5D1. PMID 18831974. NCD/TDV. This reaction exists in yeast, but no evidence could be found this exists in humans. However, there may be intramitochondrial lactate dehydrogenase and lactate transport into mitochondria
- NAD+ + (S)-Malate -> NADH + CO2 + Pyruvate in the mitochondrion. Malic Enzyme (NAD), Mitochondrial (EC 1.1.1.40), encoded by ME2.
- NADP+ + (S)-Malate -> NADPH + CO2 + Pyruvate in the mitochondrion. Malic Enzyme (NADP), Mitochondrial (EC 1.1.1.40), encoded by ME2 or ME3. PMID 1993674.
- Dihydroxyacetone Phosphate -> Orthophosphate + Methylglyoxal in the cytosol. Methylglyoxal Synthase (EC 4.2.3.3), no gene assigned. PMID 1537826, 16037240, 8853285. Previously EC 4.2.99.11 this rxn represents the enzymatic conversion or non-enzymatic fragmentation of dhap to mthgxl - NCD
- Glyceraldehyde 3-Phosphate -> Orthophosphate + Methylglyoxal in the cytosol. Methyglyoxylate Synthase 2 (from G3P) (EC 4.2.3.3), no gene assigned. PMID 1537826, 16037240, 8853285. this rxn also represents the enzymatic conversion or non-enzymatic fragmentation of g3p to mthgxl - NCD
- Deoxyuridine-5'-Monophosphate [mitochondrion] -> Deoxyuridine-5'-Monophosphate [cytosol]. Transport Reaction, no gene assigned. PMID 12657464, 14519855, 16194150.